Cardiolipin Biosynthesis CL(16:0/16:1(9Z)/18:1(11Z)/18:1(9Z)) (SMP0068528, PW069541)

Organism: Mus musculus
Category: Metabolic

Description
Cardiolipin (CL) is an important component of the inner mitochondrial membrane where it constitutes about 20% of the total lipid composition. It is essential for the optimal function of numerous enzymes that are involved in mitochondrial energy metabolism (Wikipedia). Cardiolipin biosynthesis occurs mainly in the mitochondria, but there also exists an alternative synthesis route for CDP-diacylglycerol that takes place in the endoplasmic reticulum. This second route may supplement this pathway. All membrane-localized enzymes are coloured dark green in the image. First, dihydroxyacetone phosphate (or glycerone phosphate) from glycolysis is used by the cytosolic enzyme glycerol-3-phosphate dehydrogenase [NAD(+)] to synthesize sn-glycerol 3-phosphate. Second, the mitochondrial outer membrane enzyme glycerol-3-phosphate acyltransferase esterifies an acyl-group to the sn-1 position of sn-glycerol 3-phosphate to form 1-acyl-sn-glycerol 3-phosphate (lysophosphatidic acid or LPA). Third, the enzyme 1-acyl-sn-glycerol-3-phosphate acyltransferase converts LPA into phosphatidic acid (PA or 1,2-diacyl-sn-glycerol 3-phosphate) by esterifying an acyl-group to the sn-2 position of the glycerol backbone. PA is then transferred to the inner mitochondrial membrane to continue cardiolipin synthesis. Fourth, magnesium-dependent phosphatidate cytidylyltransferase catalyzes the conversion of PA into CDP-diacylglycerol. Fifth, CDP-diacylglycerol--glycerol-3-phosphate 3-phosphatidyltransferase synthesizes phosphatidylglycerophosphate (PGP). Sixth, phosphatidylglycerophosphatase and protein-tyrosine phosphatase dephosphorylates PGP to form phosphatidylglycerol (PG). Last, cardiolipin synthase catalyzes the synthesis of cardiolipin by transferring a phosphatidyl group from a second CDP-diacylglycerol to PG. It requires a divalent metal cation cofactor.

Reactions and transport
1. NADH + Dihydroxyacetone phosphate + Hydrogen Ion => NAD + Glycerol 3-phosphate; catalysed by Glycerol-3-phosphate dehydrogenase [NAD(+)], cytoplasmic (Gpd1)
2. Palmityl-CoA + Glycerol 3-phosphate => Coenzyme A + LPA(16:0/0:0); catalysed by Glycerol-3-phosphate acyltransferase 1, mitochondrial (Gpam)
3. LPA(16:0/0:0) + Palmitoleyl-CoA => Coenzyme A + PA(16:0/16:1(9Z)); catalysed by 1-acyl-sn-glycerol-3-phosphate acyltransferase epsilon (Agpat5)
4. Transport: PA(16:0/16:1(9Z)) [Mitochondrial Outer Membrane] => PA(16:0/16:1(9Z)) [Mitochondrial Inner Membrane]
5. Cytidine triphosphate + PA(16:0/16:1(9Z)) => CDP-DG(16:0/16:1(9Z)) + Pyrophosphate; catalysed by Phosphatidate cytidylyltransferase 2 (Cds2); EC 2.7.7.41
6. CDP-DG(16:0/16:1(9Z)) + Glycerol 3-phosphate => PGP(16:0/16:1(9Z)) + Cytidine monophosphate; catalysed by CDP-diacylglycerol--glycerol-3-phosphate 3-phosphatidyltransferase, mitochondrial (Pgs1); EC 2.7.8.5
7. PGP(16:0/16:1(9Z)) + Water => PG(16:0/16:1(9Z)) + Phosphate; catalysed by Phosphatidylglycerophosphatase and protein-tyrosine phosphatase 1 (Ptpmt1)
8. PG(16:0/16:1(9Z)) + CDP-DG(18:1(11Z)/18:1(9Z)) => Cytidine monophosphate + CL(16:0/16:1(9Z)/18:1(11Z)/18:1(9Z)); catalysed by Cardiolipin synthase (CMP-forming) (Crls1)

Linked pathways
Glycolysis via Dihydroxyacetone phosphate

Proteins
Glycerol-3-phosphate acyltransferase 1, mitochondrial (Gpam, Q61586); Phosphatidylglycerophosphatase and protein-tyrosine phosphatase 1 (Ptpmt1, Q66GT5); CDP-diacylglycerol--glycerol-3-phosphate 3-phosphatidyltransferase, mitochondrial (Pgs1, Q8BHF7); Phosphatidate cytidylyltransferase 2 (Cds2, Q99L43); 1-acyl-sn-glycerol-3-phosphate acyltransferase epsilon (Agpat5, Q9D1E8); Cardiolipin synthase (CMP-forming) (Crls1, Q80ZM8); Glycerol-3-phosphate dehydrogenase [NAD(+)], cytoplasmic (Gpd1, P13707)

Metabolites
CDP-DG(16:0/16:1(9Z)); CDP-DG(18:1(11Z)/18:1(9Z)); CL(16:0/16:1(9Z)/18:1(11Z)/18:1(9Z)); Coenzyme A; Cytidine monophosphate; Cytidine triphosphate; Dihydroxyacetone phosphate; Glycerol 3-phosphate; Hydrogen Ion; LPA(16:0/0:0); NAD; NADH; PA(16:0/16:1(9Z)); PG(16:0/16:1(9Z)); PGP(16:0/16:1(9Z)); Palmitoleyl-CoA; Palmityl-CoA; Phosphate; Pyrophosphate; Water